Pathway: Cysteine and methionine metabolism - Streptococcus dysgalactiae subsp. equisimilis AC-2713
KEGG pathway sdc00270
Organism: Streptococcus dysgalactiae subsp. equisimilis AC-2713 (Prokaryotes > Bacteria > Bacilli > Streptococcus)
Derived from the reference map by orthology, which does not show that the pathway is active here.
Class: Metabolism > Amino acid metabolism

Cysteine biosynthesis, serine => cysteine (module M00021, complete in this genome):
1) L-Serine <=> O-Acetyl-L-serine. L-Serine + Acetyl-CoA <=> O-Acetyl-L-serine + CoA (R00586, EC 2.3.1.30). Catalysed by serine O-acetyltransferase: cysE (SDSE_0272).
2) O-Acetyl-L-serine + Hydrogen sulfide => L-Cysteine. O-Acetyl-L-serine + Hydrogen sulfide <=> L-Cysteine + Acetate (R00897, EC 2.5.1.47). Catalysed by cysteine synthase: cysM (SDSE_1780).

Cysteine biosynthesis, methionine => cysteine (module M00609, partly present):
1) L-Methionine => S-Adenosyl-L-methionine. Orthophosphate + Diphosphate + S-Adenosyl-L-methionine <=> ATP + L-Methionine + H2O (R00177, EC 2.5.1.6). Catalysed by S-adenosylmethionine synthetase: metK (SDSE_1451), metK (SDSE_1390).
2) S-Adenosyl-L-methionine => S-Adenosyl-L-homocysteine. Reaction R10404. No gene is listed for this step.
3) S-Adenosyl-L-homocysteine => S-Ribosyl-L-homocysteine. S-Adenosyl-L-homocysteine + H2O <=> S-Ribosyl-L-homocysteine + Adenine (R00194, EC 3.2.2.9). Catalysed by adenosylhomocysteine nucleosidase: pfs (SDSE_0507).
4) S-Ribosyl-L-homocysteine => L-Homocysteine. S-Ribosyl-L-homocysteine <=> (S)-4,5-Dihydroxypentane-2,3-dione + L-Homocysteine (R01291, EC 4.4.1.21). Catalysed by S-ribosylhomocysteine lyase: luxS (SDSE_1800).
5) L-Homocysteine => L-Cystathionine. Reaction R10305. No gene is listed for this step.
6) L-Cystathionine <=> L-Cysteine. Reaction R01001. No gene is listed for this step.

Further reactions:
* 5'-Methylthioadenosine => 5-Methylthio-D-ribose. 5'-Methylthioadenosine + H2O <=> Adenine + 5-Methylthio-D-ribose (R01401, EC 3.2.2.9). Catalysed by adenosylhomocysteine nucleosidase: pfs.
* L-Aspartate => 4-Phospho-L-aspartate. ATP + L-Aspartate <=> ADP + 4-Phospho-L-aspartate (R00480, EC 2.7.2.4). Catalysed by aspartate kinase: lysC (SDSE_0330).
* 4-Phospho-L-aspartate => L-Aspartate 4-semialdehyde. L-Aspartate 4-semialdehyde + Orthophosphate + NADP+ <=> 4-Phospho-L-aspartate + NADPH + H+ (R02291, EC 1.2.1.11). Catalysed by aspartate-semialdehyde dehydrogenase: asd (SDSE_1057).
* L-Aspartate 4-semialdehyde <=> L-Homoserine. L-Homoserine + NAD+ <=> L-Aspartate 4-semialdehyde + NADH + H+ (R01773, EC 1.1.1.3). Catalysed by homoserine dehydrogenase: hom (SDSE_0894).
* L-Aspartate 4-semialdehyde <=> L-Homoserine. L-Homoserine + NADP+ <=> L-Aspartate 4-semialdehyde + NADPH + H+ (R01775, EC 1.1.1.3). Catalysed by homoserine dehydrogenase: hom.
* S-Adenosyl-L-methionine => S-Adenosyl-L-homocysteine. S-Adenosyl-L-methionine + DNA cytosine <=> S-Adenosyl-L-homocysteine + 5-Methylcytosine in DNA (R04858, EC 2.1.1.37). Catalysed by DNA (cytosine-5)-methyltransferase 1: SDSE_1322, SDSE_1517, SDSE_1407, SDSE_1408, SDSE_1386.
* 2-Oxobutanoate <=> (S)-2-Aminobutanoate. (S)-2-Aminobutanoate + 2-Oxoglutarate <=> 2-Oxobutanoate + L-Glutamate (R10991, EC 2.6.1.42). Catalysed by branched-chain amino acid aminotransferase: bcaT (SDSE_1144).
* Mercaptopyruvate => 3-Mercaptolactate. 3-Mercaptolactate + NAD+ <=> Mercaptopyruvate + NADH + H+ (R03104, EC 1.1.1.27). Catalysed by L-lactate dehydrogenase: ldh (SDSE_0948).
* L-Serine => Dehydroalanine. L-Serine <=> Dehydroalanine + H2O (R00590, EC 4.3.1.17). Catalysed by L-serine dehydratase: sdhB (SDSE_2262), sdhA (SDSE_2263).
* O-Phospho-L-serine <=> 3-Phosphonooxypyruvate. O-Phospho-L-serine + 2-Oxoglutarate <=> 3-Phosphonooxypyruvate + L-Glutamate (R04173, EC 2.6.1.52). Catalysed by phosphoserine aminotransferase: serC (SDSE_0475).
* O-Phospho-L-serine => L-Cysteine. O-Phospho-L-serine + Hydrogen sulfide <=> L-Cysteine + Orthophosphate (R07274, EC 2.5.1.47). Catalysed by cysteine synthase: cysM.
* L-Methionine S-oxide => L-Methionine. L-Methionine + Thioredoxin disulfide + H2O <=> L-Methionine S-oxide + Thioredoxin (R02025, EC 1.8.4.14). Catalysed by L-methionine (R)-S-oxide reductase: SDSE_1456.

Modules complete in this genome:
* Cysteine biosynthesis, serine => cysteine (M00021)
